# Sulfur cycle - Flavobacterium flavipigmentatum
KEGG pathway ffv01320
Organism: Flavobacterium flavipigmentatum (Prokaryotes > Bacteria > Bacteroidota > Flavobacterium)
The steps and any description are KEGG's general ones. This genome's genes are matched to them by orthology.
Class: Pathway map

Sulfur is one of the six most common chemical elements CHNOPS that constitute living organisms. This map shows a biogeochemical cycle of sulfur compounds and how different microorganisms are responsible for chemical transformations under different environments including atmospheric, hydrospheric and lithospheric environments. Details of chemical reactions and responsible enzymes are shown in map00920 for Sulfur metabolism. Here chemical transformations are represented by KEGG modules, including sulfur reduction from elemental sulfur to hydrogen sulfide by sulfur-reducing bacteria and archaea, sulfide oxidation from hydrogen sulfide to elemental sulfur by sulfur-oxidizing phototrophs, sulfur oxidataion from thiosulfate to sulfate by sulfur-oxidizing chemotrophs, dissimilatory sulfate reduction by sulfate-reducing bacteria and archaea, and assimilatory sulfate reduction by both prokaryotes and eukaryotes excluding animals.

Reactions:
- Sulfate => Adenylyl sulfate. ATP + Sulfate <=> Diphosphate + Adenylyl sulfate (R00529, EC 2.7.7.4). Catalysed by sulfate adenylyltransferase subunit 1: LNP22_07330; sulfate adenylyltransferase subunit 2: LNP22_07325.
- 3'-Phosphoadenylyl sulfate => Sulfite. Thioredoxin + 3'-Phosphoadenylyl sulfate <=> Thioredoxin disulfide + Sulfite + Adenosine 3',5'-bisphosphate (R02021, EC 1.8.4.8). Catalysed by phosphoadenosine phosphosulfate reductase: LNP22_07320.
- Sulfite => Hydrogen sulfide. Hydrogen sulfide + 3 NADP+ + 3 H2O <=> Sulfite + 3 NADPH + 3 H+ (R00858, EC 1.8.1.2). Catalysed by sulfite reductase (NADPH) flavoprotein alpha-component: LNP22_14805.
